1263052.0 (lanl/friendlyNets), a genome-scale metabolic model of Phocaeicola plebeius CAG:211: subsystems with one or two reactions
The model file names no subsystems; reactions are grouped by the subsystem or pathway that their identifiers have in BiGG, VMH, KEGG or MetaCyc, so a group may be only a fragment of its pathway.

S-adenosyl-L-methionine cycle I
- S-Ribosylhomocysteine → Homocysteine + 4-5-dihydroxy-2-3-pentanedione in the cytosol. S-ribosylhomocysteine lyase (EC 4.4.1.21), encoded by CCZ87337.1.

superpathway of (Kdo)2-lipid A biosynthesis
- D-Arabinose5-phosphate ⇌ D-Ribulose5-phosphate in the cytosol. D-arabinose-5-phosphate aldose-ketose-isomerase (EC 5.3.1.13), encoded by CCZ88410.1.

D-arabinose degradation II
- D-Arabinose ⇌ D-Ribulose in the cytosol. D-arabinose aldose-ketose-isomerase (EC 5.3.1.3), encoded by CCZ87770.1.

Taurine and hypotaurine metabolism
- Acetate + ATP ⇌ Acetylphosphate + ADP in the cytosol. ATP:acetate phosphotransferase (EC 2.7.2.1, 2.7.2.15), encoded by CCZ88494.1.
- Phosphate + Acetyl-CoA ⇌ CoA + Acetylphosphate in the cytosol. acetyl-CoA:phosphate acetyltransferase (EC 2.3.1.8), encoded by CCZ88495.1.

2-deoxy-D-glucose 6-phosphate degradation
- 2-Deoxy-D-gluconate + NAD ⇌ 3-Dehydro-2-deoxy-D-gluconate + NADH + H+ in the cytosol. 2-deoxy-D-gluconate 3-dehydrogenase (EC 1.1.1.125), encoded by CCZ86749.1.

spermine and spermidine degradation I
- Spermidine + Acetyl-CoA → N1-Acetylspermidine + CoA + H+ in the cytosol. Spermidine acetyltransferase (EC 2.3.1.57), encoded by CCZ86798.1.

Inositol phosphate metabolism
- Inositol 1-phosphate + H2O → L-Inositol + Phosphate in the cytosol. 1D-myo-Inositol 1-phosphate phosphohydrolase (EC 3.1.3.25), encoded by CCZ86380.1.
- Inositol 4-phosphate + H2O → Phosphate + L-Inositol in the cytosol. 1D-myo-Inositol 4-phosphate phosphohydrolase (EC 3.1.3.25), encoded by CCZ86380.1.

Phenylalanine metabolism
- Acetaldehyde + NAD + CoA ⇌ NADH + Acetyl-CoA + H+ in the cytosol. acetaldehyde:NAD+ oxidoreductase (CoA-acetylating) (EC 1.2.1.10), encoded by CCZ87709.1.
- 2-Oxoglutarate + L-Phenylalanine ⇌ L-Glutamate + Phenylpyruvate in the cytosol. L-Phenylalanine:2-oxoglutarate aminotransferase (EC 2.6.1.1, 2.6.1.5, 2.6.1.57), encoded by CCZ86355.1 or CCZ88548.1 or CCZ86304.1 or CCZ88502.1 or CCZ86638.1 or CCZ86355.1 or CCZ86412.1.

L-lysine biosynthesis I
- L-Aspartate4-semialdehyde + Pyruvate → Dihydrodipicolinate + 2 H2O + H+ in the cytosol. L-Aspartate-4-semialdehyde hydro-lyase (adding pyruvate and cyclizing) (EC 4.2.1.52), encoded by CCZ88691.1.

1,3-propanediol biosynthesis (engineered)
- D-Glucose [extracellular space] + H+ [extracellular space] ⇌ D-Glucose [cytosol] + H+ [cytosol]. D-glucose transport in via proton symport, encoded by CCZ88453.1.

superoxide radicals degradation
- O2 + H2O2 → 2 O2- + 2 H+ in the cytosol. Superoxide:superoxide oxidoreductase (EC 1.15.1.1), encoded by CCZ88132.1.

rubber biosynthesis
- Isopentenyldiphosphate + Farnesyldiphosphate → trans,trans,cis-Geranylgeranyl diphosphate + PPi + H+ in the cytosol. Farnesyl diphosphate:Isopentenyl diphosphate farnesyl cistransferase (EC 2.5.1.-), encoded by CCZ86133.1.

Butanoate metabolism
- Butanal + NADH + H+ ⇌ n-Butanol + NAD in the cytosol. rxn02527 (EC 1.1.1.-), encoded by CCZ86164.1 or CCZ87391.1.
- ATP + CoA + Acetoacetate → Acetoacetyl-CoA + PPi + AMP + H+ in the cytosol. Acetoacetate:CoA ligase (AMP-forming) (EC 6.2.1.16), encoded by CCZ86558.1 or CCZ86360.1 or CCZ86581.1 or CCZ87928.1.

Glutathione metabolism
- H2O + GSH → L-Glutamate + Cys-Gly in the cytosol. glutathione gamma-glutamylaminopeptidase (EC 2.3.2.2, 3.4.19.13), no gene assigned.
- Cys-Gly + H2O ⇌ Glycine + L-Cysteine in the cytosol. L-cysteinylglycine dipeptidase (EC 3.4.11.1, 3.4.11.2, 3.4.11.23), encoded by CCZ86923.1 or CCZ86882.1.

ATP biosynthesis
- ADP [cytosol] + Phosphate [cytosol] + 4 H+ [extracellular space] ⇌ H2O [cytosol] + ATP [cytosol] + 3 H+ [cytosol]. F(1)-ATPase (EC 3.6.3.14, 7.1.2.2), encoded by CCZ88574.1 or CCZ88575.1 or CCZ88576.1 or (CCZ88573.1 and CCZ88579.1 and CCZ88577.1 and CCZ88569.1 and CCZ88578.1 and (CCZ88572.1 or CCZ88571.1 or CCZ88570.1)).
- ADP [cytosol] + Phosphate [cytosol] + 4 H+ [extracellular space] → H2O [cytosol] + ATP [cytosol] + 3 H+ [cytosol]. coupling factors (F0, F1 and CF1) (EC 3.6.3.14, 7.1.2.2), no gene assigned.

Tyrosine metabolism
- Acetoacetate + H+ + Fumarate ⇌ Fumarylacetoacetate + H2O in the cytosol. 4-fumarylacetoacetate fumarylhydrolase (EC 3.7.1.2), encoded by CCZ88487.1.

D-Alanine metabolism
- L-Alanine ⇌ D-Alanine in the cytosol. alanine racemase (EC 5.1.1.1), encoded by CCZ86941.1.
- ATP + 2 D-Alanine → ADP + Phosphate + H+ + Ala-Ala in the cytosol. D-AlanineD-Alanine ligase (ADP-forming) (EC 6.3.2.4), encoded by CCZ87603.1.

aerobic respiration I (cytochrome c)
- NADH + H+ + Ubiquinone-8 → NAD + Ubiquinol-8 in the cytosol. dihydronicotinamide adenine dinucleotide-coenzyme Q reductase (EC 1.6.5.2, 1.6.5.3, 1.6.5.9), encoded by CCZ86595.1.
- Succinate + Ubiquinone-8 ⇌ Fumarate + Ubiquinol-8 in the cytosol. fumarate reductase complex (i.e. FRD, involved in anaerobic respiration, repressed in aerobic respiration) (EC 1.3.5.1, 1.3.99.1), encoded by CCZ87896.1 or CCZ88284.1 or CCZ86631.1.

Sulfur metabolism
- 3-phosphoadenylylsulfate + trdrd → Adenosine 3-5-bisphosphate + H+ + Sulfite + trdox in the cytosol. adenosine 3',5'-bisphosphate,sulfite:oxidized-thioredoxin oxidoreductase (3'-phosphoadenosine-5'-phosphosulfate -forming) (EC 1.8.4.8), encoded by CCZ87369.1 or CCZ87059.1 or CCZ86091.1 or CCZ87906.1 or CCZ87721.1.

Benzoate degradation
- 4-Carboxymuconolactone + H+ → 3-oxoadipate-enol-lactone + CO2 in the cytosol. 4-Carboxymuconolactone carboxy-lyase (EC 4.1.1.44), encoded by CCZ88102.1.

beta-Alanine metabolism
- L-Aspartate + H+ → beta-Alanine + CO2 in the cytosol. L-aspartate 1-carboxy-lyase (beta-alanine-forming) (EC 4.1.1.11, 4.1.1.15), encoded by CCZ88230.1.
- ATP + beta-Alanine + Pantoate → PPi + AMP + 2 H+ + PAN in the cytosol. (R)-Pantoate:beta-alanine ligase (AMP-forming) (EC 6.3.2.1), encoded by CCZ88229.1.

long-chain fatty acid activation
- ocdca + ATP + CoA → PPi + AMP + H+ + strcoa in the cytosol. acyl-coenzyme A ligase (EC 6.2.1.3), encoded by CCZ86558.1 or CCZ86360.1 or CCZ86581.1 or CCZ87928.1.
- Myristic acid + ATP + CoA → PPi + AMP + H+ + Myristoyl-CoA in the cytosol. acyl-coenzyme A ligase (EC 6.2.1.3), encoded by CCZ86558.1 or CCZ86360.1 or CCZ86581.1 or CCZ87928.1.

Glycerolipid metabolism
- NAD + Glycerol ⇌ NADH + H+ + D-Glyceraldehyde in the cytosol. Glycerol:NAD+ oxidoreductase (EC 1.1.1.-, 1.1.1.1, 1.1.1.21), encoded by CCZ87709.1.
- ATP + Glycerol → ADP + H+ + Glycerol-3-phosphate in the cytosol. ATP:glycerol 3-phosphotransferase (EC 2.7.1.30), no gene assigned.

Aminobenzoate degradation
- 4-Nitrophenyl phosphate + H2O → PNP + Phosphate in the cytosol. 4-Nitrophenyl phosphate phosphohydrolase (EC 3.1.3.1, 3.1.3.2, 3.1.3.41), encoded by CCZ86777.1 or CCZ86105.1.

superpathway of histidine, purine, and pyrimidine biosynthesis
- S-Dihydroorotate + Ubiquinone-8 → Orotate + Ubiquinol-8 in the cytosol. (S)-dihydroorotate:quinone oxidoreductase (EC 1.3.3.1, 1.3.5.2), encoded by CCZ86073.1.

9-decynoate biosynthesis
- ATP + Decanoate + ACP → PPi + AMP + H+ + Decanoyl-ACP in the cytosol. acyl-[acyl-carrier-protein] synthetase  (n-C10:0) (EC 6.2.1.20), encoded by CCZ88359.1.

sedoheptulose bisphosphate bypass
- ATP + Sedoheptulose7-phosphate → ADP + H+ + Sedoheptulose 1,7-bisphosphate in the cytosol. ATP:Sedoheptulose 7-phosphate 1-phosphotransferase (EC 2.7.1.11), encoded by CCZ87243.1 or CCZ88353.1.

superpathway of purine nucleotides de novo biosynthesis II
- ATP + Formate + GAR → ADP + Phosphate + H+ + N-Formyl-GAR in the cytosol. glycinamide ribonucleotide transformylase (EC 2.1.2.-), encoded by CCZ86369.1.

Sphingolipid metabolism
- L-Serine + H+ + Palmitoyl-CoA → 3-Dehydrosphinganine + CoA + CO2 in the cytosol. Palmitoyl-CoA:L-serine C-palmitoyltransferase (decarboxylating) (EC 2.3.1.50), encoded by CCZ86888.1.

thiamine diphosphate biosynthesis I (E. coli)
- (2R,5Z)-4-methyl-5-[2-(phosphonatooxy)ethylidene]-2,5-dihydro-1,3-thiazole-2-carboxylate + 2 H+ + 4-Amino-2-methyl-5-diphosphomethylpyrimidine → CO2 + PPi + Thiamine phosphate in the cytosol. thiamin phosphate synthase (EC 2.5.1.3), encoded by CCZ87170.1.

thiazole biosynthesis II (aerobic bacteria)
- Adenylated-ThiS-Proteins + PPi → ATP + C-terminal Gly-Gly residue in the cytosol. ATP:[ThiS] adenylyltransferase (EC 2.7.7.73, 2.7.7.M15), encoded by CCZ87174.1.
- C-terminal Gly-Gly residue + 2 H2O + H+ + (2R,5Z)-4-methyl-5-[2-(phosphonatooxy)ethylidene]-2,5-dihydro-1,3-thiazole-2-carboxylate → Iminoglycine + C-terminal Gly-NH-CH(2)-C(O)SH residue + 1-deoxy-D-xylulose5-phosphate in the cytosol. thiazole synthase (EC 2.8.1.10), encoded by CCZ87171.1.

biotin biosynthesis II
- L-Lysine + 8-Amino-7-oxononanoate ⇌ Allysine + 7-8-Diaminononanoate in the cytosol. L-lysine:8-amino-7-oxononanoate aminotransferase (EC 2.6.1.105), encoded by CCZ86431.1.

thiazole biosynthesis I (facultative anaerobic bacteria)
- NADPH + S-Adenosyl-L-methionine + L-Tyrosine ⇌ p-Cresol + NADP + L-Methionine + 5'-Deoxyadenosine + Iminoglycine in the cytosol. rxn42709_c0 (EC 4.1.99.19), encoded by CCZ87173.1.

pyruvate fermentation to acetate and lactate I
- NAD + CoA + Pyruvate → NADH + CO2 + Acetyl-CoA in the cytosol. pyruvate:NAD+ 2-oxidoreductase (CoA-acetylating) (EC 1.2.1.-, 1.2.1.M10, 1.2.4.1), encoded by CCZ86751.1.

methylerythritol phosphate pathway I
- Oxidized-flavodoxins + H2O + 1-Hydroxy-2-methyl-2-butenyl 4-diphosphate ⇌ Reduced-flavodoxins + 2 H+ + 2-C-methyl-D-erythritol2-4-cyclodiphosphate in the cytosol. rxn43581_c0 (EC 1.17.7.3), encoded by CCZ87568.1.

superpathway of fucose and rhamnose degradation
- 6-deoxy-alpha-L-galactopyranose ⇌ 6-deoxy-beta-L-galactopyranose in the cytosol. RXN0-5298 (EC 5.1.3.-, 5.1.3.29), encoded by CCZ86138.1.

lipoate biosynthesis and incorporation III (Bacillus)
- Gcv-H + Octanoyl-ACP ⇌ N(6)-octanoyl-L-lysine residue + H+ + ACP in the cytosol. octanoyl:GcvH transferase (EC 2.3.1.181), encoded by CCZ86148.1.

glycogen degradation I
- Phosphate + Maltotetraose → Glucose-1-phosphate + Amylotriose in the cytosol. maltodextrin phosphorylase (EC 2.4.1.1), encoded by CCZ88520.1.

Lysine degradation
- 2-Oxo-6-aminocaproate → delta1-Piperideine-2-carboxylate + H2O + H+ in the cytosol. 6-Amino-2-oxohexanoate cyclation, no gene assigned.

Tryptophan metabolism
- 2-Amino-3-carboxymuconate semialdehyde → H2O + Quinolinate in the cytosol. rxn02989, no gene assigned.

L-lysine degradation VII
- H2O2 + 2-Oxo-6-aminocaproate → 5-Aminopentanoate + H2O + CO2 in the cytosol. RXN-8243, no gene assigned.

Lipid A-core biosynthesis (E. coli K-12)
- kdo2-lipid a + ADP-L-glycero-D-manno-heptose + 3 H+ → heptosyl-kdo2-lipidA + ADP in the cytosol. heptosyltransferase I (LPS core synthesis) (EC 2.4.-.-), no gene assigned.
- ADP-L-glycero-D-manno-heptose + heptosyl-kdo2-lipidA → ADP + heptosyl-heptosyl-kdo2-lipidA in the cytosol. heptosyltransferase II (LPS core synthesis) (EC 2.-.-.-), no gene assigned.

pyridoxal 5'-phosphate biosynthesis II
- L-Glutamine + ribose-5-phosphate + Glyceraldehyde3-phosphate → 3 H2O + Phosphate + Pyridoxal phosphate + L-Glutamate + H+ in the cytosol. pyridoxal 5'-phosphate synthase (glutamine hydrolyzing) (EC 4.3.3.6), no gene assigned.

L-histidine degradation V
- Pyruvate + L-Histidine → L-Alanine in the cytosol. rxn45106_c0 (EC 2.6.1.58), no gene assigned.

mixed acid fermentation
- Phosphate + Oxaloacetate → Phosphoenolpyruvate + H2CO3 in the cytosol. phosphate:oxaloacetate carboxy-lyase (phosphorylating) (EC 4.1.1.31), no gene assigned.

L-methionine biosynthesis I
- Dehydroalanine → 2-iminiopropanoate in the cytosol. rxn41492_c0, no gene assigned.
- H2O + 2-iminiopropanoate → NH3 + Pyruvate in the cytosol. rxn44493_c0, no gene assigned.

L-cysteine degradation II
- L-Cysteine → H+ + H2S + Dehydroalanine in the cytosol. rxn47875_c0, no gene assigned.